1752-0509-4-140-s5 (pvilaca/metabolicmodels): Steroid Metabolism
Organism: Mus musculus
42 reactions and 27 genes.

1. 5alpha-Dihydrotestosterone sulfotransferase (5ADTSTSTERONESULT)
   5alpha-Dihydrotestosterone + 3'-Phosphoadenylyl sulfate → 5alpha-Dihydrotestosterone sulfate + H+ + Adenosine 3',5'-bisphosphate  (cytosol)
   Genes: Sult2a1

2. Steroid sulfotransferase (CHSTEROLSULT), EC 2.8.2.2
   Chsterol c + 3'-Phosphoadenylyl sulfate → Cholesterol sulfate + H+ + Adenosine 3',5'-bisphosphate  (cytosol)
   Genes: Sult2b1

3. Dehydroepiandrosterone sulfotransferase (DHEASULT), EC 2.8.2.15, 2.8.2.2
   Dehydroepiandrosterone + 3'-Phosphoadenylyl sulfate → Dehydroepiandrosterone sulfate + H+ + Adenosine 3',5'-bisphosphate  (cytosol)
   Genes: (Sult1e1) or (Sult2a1)

4. Estrogen sulfotransferase (ESTSULT), EC 2.8.2.4
   Estrone cytosol + 3'-Phosphoadenylyl sulfate → Estrone 3-sulfate + H+ + Adenosine 3',5'-bisphosphate  (cytosol)
   Genes: (Sult1e1) or (Sult1a1) or (Sult1a1) or (Sult1a1) or (Sult1a1) or (Sult1a1)

5. 11-beta-hydroxysteroid dehydrogenase type 1 (HSD11B1r), EC 1.1.1.146
   Cortsn r + H+ + NADPH ⇌ Crtsl c + NADP+  (endoplasmic reticulum)
   Genes: (Hsd11b1) or (Hsd11b1)

6. 11-beta-hydroxysteroid dehydrogenase type 2 (HSD11B2r), EC 1.1.1.146
   Cortsn r + H+ + NADH ⇌ Crtsl c + NAD+  (endoplasmic reticulum)
   Genes: Hsd11b2

7. Testicular 17-beta-hydroxysteroid dehydrogenase (HSD17B1), EC 1.1.1.51, 1.1.1.62
   Estrone cytosol + H+ + NADPH ⇌ Estradiol c + NADP+  (cytosol)
   Genes: (Hsd17b1) or (Hsd17b8)

8. 3 beta-hydroxysteroid dehydrogenase/delta 5-->4-isomerase type I (HSD3B11), EC 5.3.3.1
   NAD+ + Prgnlone c → H+ + NADH + Prgstrn c  (cytosol)
   Genes: Hsd3b2

9. Aldo-keto reductase family 1, member C1 (chlordecone reductase; 3-alpha hydroxysteroid dehydrogenase, type I; dihydrodiol dehydrogenase 4) (AKR1C1), EC 1.1.1.149
   H+ + NADPH + Prgstrn c → 20alpha-Hydroxyprogesterone + NADP+  (cytosol)
   Genes: Akr1c21

10. 3 beta-hydroxysteroid dehydrogenase/delta 5-->4-isomerase type I (HSD3B11r), EC 5.3.3.1
   NAD+ + Prgnlone c → H+ + NADH + Prgstrn c  (endoplasmic reticulum)
   Genes: Hsd3b1

11. Cytochrome P450 17A1 (P45017A3r), EC 1.14.99.9
   H+ + NADPH + O2 + Prgstrn c → 17alpha-Hydroxyprogesterone + H2O + NADP+  (endoplasmic reticulum)
   Genes: Cyp17a1

12. Cytochrome P450 17A1 (P45017A4r), EC 1.14.99.9
   17alpha-Hydroxyprogesterone + H+ + NADPH + 0.5 O2 → Acetaldehyde + Androst-4-ene-3,17-dione + H2O + NADP+  (endoplasmic reticulum)
   Genes: Cyp17a1

13. 17-beta-hydroxysteroid dehydrogenase (HSD17B2r), EC 1.1.1.51
   Androst-4-ene-3,17-dione + H+ + NADH → NAD+ + Tststerone c  (endoplasmic reticulum)
   Genes: Hsd17b2

14. Aromatase (P45019A2r)
   NADPH + 2 O2 + Tststerone c → Estradiol c + Formate + 2 H2O + NADP+  (endoplasmic reticulum)
   Genes: (Cyp19a1) or (Cyp19a1)

15. Cytochrome P450 1B1 (P4501B1r)
   Estradiol c + H+ + NADPH + O2 → H2O + 4,17 dihydroxy estradiol + NADP+  (endoplasmic reticulum)
   Genes: Cyp1b1

16. Cytochrome p450 P450 3A43 (P4503A43r), EC 1.14.14.1
   H+ + NADPH + O2 + Tststerone c → H2O + NADP+ + W hydroxy testosterone; 19-Hydroxytestosterone  (endoplasmic reticulum)
   Genes: (Cyp3a25) or (Cyp3a25) or (Cyp3a25)

17. Cytochrome p450 P450 3A7 (P4503A7r)
   H+ + NADPH + O2 + Tststerone c → 6 beta hydroxy testosterone + H2O + NADP+  (endoplasmic reticulum)
   Genes: Cyp3a13

18. 3-oxo-5-alpha-steroid 4-dehydrogenase (SR5ARr), EC 1.3.1.3
   H+ + NADPH + Tststerone c → 5alpha-Dihydrotestosterone + NADP+  (endoplasmic reticulum)
   Genes: (Srd5a2) or (Srd5a1)

19. UDP-glucuronosyltransferase 1-10 precursor, microsomal (UGT1A9r)
   5alpha-Dihydrotestosterone + UDP-D-glucuronate → 5alpha-Dihydrotestosterone glucuronide + UDP C9H11N2O12P2  (endoplasmic reticulum)
   Genes: Ugt2b38

20. Testicular 17-beta-hydroxysteroid dehydrogenase (HSD17B3r), EC 1.1.1.64
   Androst-4-ene-3,17-dione + H+ + NADPH → NADP+ + Tststerone c  (endoplasmic reticulum)
   Genes: Hsd17b3

21. Aromatase (P45019A1r)
   Androst-4-ene-3,17-dione + NADPH + 2 O2 → Estrone cytosol + Formate + 2 H2O + NADP+  (endoplasmic reticulum)
   Genes: (Cyp19a1) or (Cyp19a1)

22. Testicular 17-beta-hydroxysteroid dehydrogenase (HSD17B7r), EC 1.1.1.51, 1.1.1.62
   Estrone cytosol + H+ + NADPH → Estradiol c + NADP+  (endoplasmic reticulum)
   Genes: Hsd17b7

23. 17-beta-hydroxysteroid dehydrogenase (HSD17B8r), EC 1.1.1.51, 1.1.1.62
   Estrone cytosol + H+ + NADH → Estradiol c + NAD+  (endoplasmic reticulum)
   Genes: Hsd17b2

24. 3-oxo-5-alpha-steroid 4-dehydrogenase (SR5AR2r), EC 1.3.1.22
   Androst-4-ene-3,17-dione + H+ + NADPH → 5alpha-androstane-3,17-dione + NADP+  (endoplasmic reticulum)
   Genes: (Srd5a1) or (Srd5a2)

25. 3 alpha-hydroxysteroid dehydrogenase (type 3) (HSD3A1r), EC 1.1.1.50
   5alpha-androstane-3,17-dione + H+ + NADH ⇌ Andrstrn c + NAD+  (endoplasmic reticulum)
   Genes: Akr1c6

26. 17-beta-hydroxysteroid dehydrogenase (type 7) (HSD17B9r)
   Andrstrn c + H+ + NADPH + 1.5 O2 → 16alpha-hydroxydehydroepiandrosterone + 2 H2O + NADP+  (endoplasmic reticulum)
   Genes: Hsd17b7

27. 3 beta-hydroxysteroid dehydrogenase type 1 (HSD3B2r)
   16alpha-hydroxydehydroepiandrosterone + H+ + NADH → 5alpha-androstane-3,17-dione + H2O + NAD+  (endoplasmic reticulum)
   Genes: Hsd3b1

28. 3 alpha-hydroxysteroid dehydrogenase (type 3) (HSD3A2r), EC 1.1.1.50
   5alpha-androstane-3,17-dione + H+ + NADPH ⇌ Andrstrn c + NADP+  (endoplasmic reticulum)
   Genes: Akr1c6

29. 3 beta-hydroxysteroid dehydrogenase type 1 (HSD3B3r)
   16alpha-hydroxydehydroepiandrosterone + H+ + NADPH → 5alpha-androstane-3,17-dione + H2O + NADP+  (endoplasmic reticulum)
   Genes: Hsd3b1

30. Steroid 21-hydroxylase (P45021A2r), EC 1.14.13
   17alpha-Hydroxyprogesterone + H+ + NADPH + O2 → 11docrtsl c + H2O + NADP+  (endoplasmic reticulum)
   Genes: Cyp21a1

31. Steroid 21-hydroxylase (P45021A1r), EC 1.14.13
   H+ + NADPH + O2 + Prgstrn c → 11-Deoxycorticosterone + H2O + NADP+  (endoplasmic reticulum)
   Genes: Cyp21a1

32. 3 beta-hydroxysteroid dehydrogenase/delta 5-->4-isomerase type I (HSD3B13), EC 5.3.3.1
   17alpha-Hydroxypregnenolone + NAD+ → 17alpha-Hydroxyprogesterone + H+ + NADH  (cytosol)
   Genes: Hsd3b2

33. Cytochrome P450 11A1, mitochondrial [Precursor] (P45011A1m)
   Chsterol c + H+ + NADPH + 2 O2 → 4-Methylpentanal + 2 H2O + NADP+ + Prgnlone c  (mitochondrion)
   Genes: Cyp11a1

34. Steroid 11-beta-hydroxylase (P45011B11m)
   11-Deoxycorticosterone + H+ + NADPH + O2 → Corticosterone + H2O + NADP+  (mitochondrion)
   Genes: Cyp11b1

35. Steroid 11-beta-hydroxylase (P45011B12m), EC 1.14.15.4
   11docrtsl c + H+ + NADPH + O2 → Crtsl c + H2O + NADP+  (mitochondrion)
   Genes: Cyp11b1

36. Steroid 11-beta-hydroxylase (P45011B21m)
   11-Deoxycorticosterone + H+ + NADPH + 2 O2 → Aldstrn c + 2 H2O + NADP+  (mitochondrion)
   Genes: Cyp11b2

37. Cytochrome P450 17A1 (P45017A1r), EC 1.14.99.9
   H+ + NADPH + O2 + Prgnlone c → 17alpha-Hydroxypregnenolone + H2O + NADP+  (endoplasmic reticulum)
   Genes: Cyp17a1

38. 3 beta-hydroxysteroid dehydrogenase/delta 5-->4-isomerase type I (HSD3B13r), EC 5.3.3.1
   17alpha-Hydroxypregnenolone + NAD+ → 17alpha-Hydroxyprogesterone + H+ + NADH  (endoplasmic reticulum)
   Genes: Hsd3b1

39. Cytochrome P450 17A1 (P45017A2r), EC 1.14.99.9
   17alpha-Hydroxypregnenolone + H+ + NADPH + 0.5 O2 → Acetaldehyde + Dehydroepiandrosterone + H2O + NADP+  (endoplasmic reticulum)
   Genes: Cyp17a1

40. 3 beta-hydroxysteroid dehydrogenase/delta 5-->4-isomerase type I (HSD3B12r), EC 5.3.3.1
   Dehydroepiandrosterone + NAD+ → Androst-4-ene-3,17-dione + H+ + NADH  (endoplasmic reticulum)
   Genes: Hsd3b1

41. Steroid sulfotransferase (PRGNLONESULT), EC 2.8.2.2
   3'-Phosphoadenylyl sulfate + Prgnlone c → H+ + Adenosine 3',5'-bisphosphate + Pregnenolone sulfate  (cytosol)
   Genes: (Sult2a1) or (Sult2b1)

42. Testosterone sulfotransferase (TSTSTERONESULT)
   3'-Phosphoadenylyl sulfate + Tststerone c → H+ + Adenosine 3',5'-bisphosphate + Tststerones c  (cytosol)
   Genes: (Sult2a1) or (Sult2a1)

Genes: Sult2a1, Akr1c21, Sult2b1, Sult1e1, Sult1a1, Hsd11b1, Hsd11b2, Hsd17b1, Hsd17b8, Hsd17b2, Hsd17b3, Hsd17b7, Akr1c6, Hsd3b2, Hsd3b1, Cyp11a1, Cyp11b1, Cyp11b2, Cyp17a1, Cyp19a1, Cyp1b1, Cyp21a1, Cyp3a25, Cyp3a13, Srd5a1, Srd5a2, Ugt2b38